Fatty Acid Degradation in an organism or community that the file does not name
Subsystem of M14_S347.asm1 (Gibbons-Lab/2023_cdiff_venturelli), a genome-scale metabolic model of an organism or community that the file does not name. It holds 7 reactions and 5 genes.
The model file names no subsystems; reactions are grouped by the subsystem or pathway that their identifiers have in BiGG, VMH, KEGG or MetaCyc, so a group may be only a fragment of its pathway.

1. Acyl-CoA dehydrogenase (butanoyl-CoA), EC 1.3.1.44, 1.3.1.9, 1.3.99.2
   Crotonoyl-CoA + H+ + Nicotinamide adenine dinucleotide - reduced => Butanoyl-CoA + Nicotinamide adenine dinucleotide  (cytosol)
   Genes: M14_S347_k141_24_33

2. Acyl-CoA dehydrogenase (hexanoyl-CoA), EC 1.3.1.44
   H+ + Trans-Hex-2-enoyl-CoA + Nicotinamide adenine dinucleotide - reduced <=> Hexanoyl-CoA (n-C6:0CoA) + Nicotinamide adenine dinucleotide  (cytosol)
   Genes: M14_S347_k141_24_33

3. Acyl-CoA dehydrogenase (octanoyl-CoA), EC 1.3.99.3
   Nicotinamide adenine dinucleotide + Octanoyl-CoA (n-C8:0CoA) <=> H+ + Nicotinamide adenine dinucleotide - reduced + Trans-Oct-2-enoyl-CoA  (cytosol)
   Genes: M14_S347_k141_24_33

4. Fatty acid  CoA ligase  tetradecanoate
   ATP + Coenzyme A + Tetradecanoate (n-C14:0) => AMP + Diphosphate + Tetradecanoyl-CoA (n-C14:0CoA)  (cytosol)
   Genes: M14_S347_k141_207_30

5. Acyl-CoA dehydrogenase (tetradecanoyl-CoA), EC 1.3.99.3
   Nicotinamide adenine dinucleotide + Tetradecanoyl-CoA (n-C14:0CoA) <=> H+ + Nicotinamide adenine dinucleotide - reduced + Trans-Tetradec-2-enoyl-CoA  (cytosol)
   Genes: M14_S347_k141_24_33

6. HBCH
   (S)-3-Hydroxybutanoyl-CoA + 4 H+ => Crotonyl-CoA + H2O  (cytosol)
   Genes: M14_S347_k141_24_30 or M14_S347_k141_266_18

7. R hydroxy acyl CoA thioesterase  C40
   (R)-3-Hydroxybutyryl-CoA + H2O => (R)-3-Hydroxybutanoate + Coenzyme A + H+  (cytosol)
   Genes: M14_S347_k141_162_72